Path2Models BMID000000141776: Reactions with no subsystem (part 6 of 6)
Organism: Erwinia billingiae (strain Eb661)
906 reactions and 709 genes.

759. MNXR21002_i, EC 3.1.1.1
   H(+) + methanol + indole-3-acetate ⇌ methyl indole-3-acetate + H2O  (intracellular)
   Genes: MetaCyc_GHYX_2080_MONOMER or MetaCyc_GHYX_4432_MONOMER or MetaCyc_GHYX_4307_MONOMER

760. MNXR22911_i, EC 4.2.1.119
   H2O + a trans-2-enoyl-CoA ⇌ a (3R)-3-hydroxyacyl-CoA  (intracellular)
   Genes: MetaCyc_GHYX_2414_MONOMER

761. MNXR22956_i, EC 4.2.1.17
   a cis-2-enoyl-CoA + H2O ⇌ a (3R)-3-hydroxyacyl-CoA  (intracellular)
   Genes: MetaCyc_GHYX_2414_MONOMER

762. MNXR61487_i, EC 2.1.1.63
   a DNA containing 6-O-methylguanine + peptidyl-cysteine ⇌ DNA (without 6-O-methylguanine) + a protein-S-methyl-L-cysteine  (intracellular)
   Genes: MetaCyc_GHYX_1069_MONOMER

763. MNXR61965_i, EC 5.3.1.12
   keto-D-fructuronate ⇌ D-glucuronate  (intracellular)
   Genes: MetaCyc_GHYX_4681_MONOMER

764. MNXR1047_i, EC 1.11.1.6
   2 H2O + acetaldehyde ⇌ hydrogen peroxide + ethanol  (intracellular)
   Genes: MetaCyc_GHYX_2400_MONOMER or MetaCyc_GHYX_1930_MONOMER or MetaCyc_GHYX_2280_MONOMER or MetaCyc_GHYX_3116_MONOMER

765. MNXR23435_i, EC 3.1.3.1
   ethanol + phosphate ⇌ ethyl phosphate(2-) + H2O  (intracellular)
   Genes: MetaCyc_GHYX_2685_MONOMER

766. fluoroacetaldehyde:L-threonine aldehydetransferase (MNXR8202_i), EC 2.2.1.8
   4-fluoro-L-threonine zwitterion + acetaldehyde ⇌ L-threonine zwitterion + fluoroacetaldehyde  (intracellular)

767. Acetaldehyde oxime hydro-lyase (MNXR15166_i), EC 4.99.1.5
   H2O + a nitrile ⇌ aldoxime  (intracellular)
   Genes: EBC_RS00960

768. citrate hydroxymutase (MNXR30608_i), EC 4.2.1.3
   isocitrate(3-) ⇌ citrate  (intracellular)
   Genes: acnB or acnA

769. MNXR62766_i, EC 6.3.2.38
   2 H(+) + N(2)-citryl-N(6)-acetyl-N(6)-hydroxylysine + 2 ADP + 2 phosphate ⇌ citrate + H2O + N(6)-acetyl-N(6)-hydroxy-L-lysine zwitterion + 2 ATP  (intracellular)

770. MNXR62767_i, EC 6.3.2.39
   H2O + N(6)-acetyl-N(6)-hydroxy-L-lysine zwitterion + 2 ATP + N(2)-citryl-N(6)-acetyl-N(6)-hydroxylysine ⇌ 2 H(+) + aerobactin + 2 ADP + 2 phosphate  (intracellular)
   Genes: MetaCyc_GHYX_2564_MONOMER

771. 3-isopropylmalate dehydratase (MNXR6217_i), EC 4.2.1.33
   (2S)-2-isopropylmalate(2-) ⇌ (2R,3S)-3-isopropylmalate(2-)  (intracellular)
   Genes: leuC or leuC or leuD or leuD or MetaCyc_GHYX_663_MONOMER or MetaCyc_GHYX_740_MONOMER or MetaCyc_GHYX_741_MONOMER

772. MNXR2850_i, EC 5.3.1.12
   D-galacturonate ⇌ D-tagaturonate  (intracellular)
   Genes: MetaCyc_GHYX_4681_MONOMER

773. MNXR56429_i, EC 3.1.3.3
   H(+) + serine zwitterion + phosphate ⇌ H(+) + O-phosphonatooxyserine(2-) + H2O  (intracellular)
   Genes: MetaCyc_GHYX_650_MONOMER

774. MNXR61838_i, EC 5.99.1.3
   ATP + double-stranded DNA ⇌ a negatively supercoiled DNA + ADP + phosphate  (intracellular)
   Genes: MetaCyc_GHYX_3109_MONOMER or MetaCyc_GHYX_4661_MONOMER

775. MNXR20040_i, EC 5.99.1.2
   a negatively supercoiled DNA ⇌ a relaxed DNA  (intracellular)
   Genes: MetaCyc_GHYX_2476_MONOMER or MetaCyc_GHYX_3920_MONOMER or MetaCyc_GHYX_3943_MONOMER or MetaCyc_GHYX_4191_MONOMER or MetaCyc_GHYX_2430_MONOMER or MetaCyc_GHYX_4986_MONOMER

776. MNXR24190_i, EC 6.5.1.-
   a 3' half-tRNA molecule with a hydroxyl on its 5' end ⇌ a ligated tRNA  (intracellular)
   Genes: MetaCyc_GHYX_826_MONOMER

777. MNXR62606_i, EC 3.1.1.29
   H2O + Asn-tRNA(Asn) ⇌ 2 H(+) + L-asparagine zwitterion + tRNA(Asn)  (intracellular)
   Genes: MetaCyc_GHYX_1880_MONOMER

778. MNXR61873_i, EC 3.1.1.29
   H2O + N-substituted aminoacyl-tRNA ⇌ an N-substituted amino acid + polynucleotide  (intracellular)
   Genes: MetaCyc_GHYX_1880_MONOMER

779. MNXR63853_i
   polynucleotide ⇌ tRNA containing 5,6-dihydrouridine  (intracellular)
   Genes: MetaCyc_GHYX_341_MONOMER or MetaCyc_GHYX_1416_MONOMER or MetaCyc_GHYX_4175_MONOMER

780. L-Leucyl-tRNA:protein leucyltransferase (MNXR59540_i), EC 2.3.2.6
   Leu-tRNA(Leu) + protein polypeptide chain ⇌ L-leucyl-protein + polynucleotide  (intracellular)
   Genes: MetaCyc_GHYX_1540_MONOMER

781. MNXR24206_i, EC 2.7.7.-
   an insertion sequence element IS30 ⇌ an insertion sequence IS30 with integrated transposon  (intracellular)
   Genes: MetaCyc_GHYX_4712_MONOMER or MetaCyc_GHYX_4725_MONOMER or MetaCyc_GHYX_4750_MONOMER or MetaCyc_GHYX_4838_MONOMER or MetaCyc_GHYX_2853_MONOMER or MetaCyc_GHYX_3288_MONOMER or MetaCyc_GHYX_4529_MONOMER

782. MNXR62242_i, EC 3.1.3.62
   H2O + 1D-myo-inositol hexakisphosphate ⇌ phosphate + D-myo-inositol (1,2,3,4,5)-pentakisphosphate  (intracellular)
   Genes: MetaCyc_GHYX_558_MONOMER

783. ATP:protein phosphotransferase (MNXR59119_i), EC 2.7.1.13, 2.7.11.1, 2.7.11.10, 2.7.11.11, 2.7.11.12, 2.7.11.13, 2.7.11.17, 2.7.11.21, 2.7.11.22, 2.7.11.24, 2.7.11.25, 2.7.11.30, 2.7.11.8, 2.7.11.9, 2.7.12.1, 2.7.12.2
   ATP + protein polypeptide chain ⇌ a phosphoprotein + ADP  (intracellular)
   Genes: MetaCyc_GHYX_632_MONOMER or MetaCyc_GHYX_1894_MONOMER or MetaCyc_GHYX_2488_MONOMER

784. MNXR56026_i, EC 6.3.2.-
   H(+) + UDP-N-acetylmuramoyl-L-alanyl-D-gamma-glutamyl-meso-2,6-diaminoheptanedioate(4-) + ADP + phosphate ⇌ ATP + UDP-N-acetyl-alpha-D-muramate + L-Ala-D-Glu-meso-A2pm  (intracellular)
   Genes: MetaCyc_GHYX_513_MONOMER

785. MNXR20567_i, EC 2.7.1.59
   H(+) + N-acetyl-D-glucosamine 6-phosphate + ADP ⇌ N-acetyl-beta-D-glucosamine + ATP  (intracellular)
   Genes: MetaCyc_GHYX_961_MONOMER or MetaCyc_GHYX_1736_MONOMER

786. MNXR63890_i, EC 3.2.1.52
   N-acetyl-beta-D-glucosamine + 1,6-anhydro-N-acetyl-beta-muramate ⇌ N-acetyl-β-D-glucosamine(anhydrous)-N-acetylmuramate + H2O  (intracellular)
   Genes: MetaCyc_GHYX_1325_MONOMER or MetaCyc_GHYX_1727_MONOMER or MetaCyc_GHYX_4068_MONOMER

787. MNXR24228_i, EC 3.5.1.28
   GlcNAc-1,6-anhMurNAc-L-Ala-γ-D-Glu-DAP-D-Ala + H2O ⇌ N-acetyl-β-D-glucosamine(anhydrous)-N-acetylmuramate + L-alanyl-gamma-D-glutamyl-meso-diaminopimelate-D-alanine  (intracellular)
   Genes: MetaCyc_GHYX_1532_MONOMER or MetaCyc_GHYX_481_MONOMER or MetaCyc_GHYX_3661_MONOMER

788. MNXR26737_i, EC 3.4.17.13
   H2O + L-alanyl-gamma-D-glutamyl-meso-diaminopimelate-D-alanine ⇌ L-alanyl-gamma-D-glutamyl-meso-diaminopimelate + D-alanine zwitterion  (intracellular)
   Genes: MetaCyc_GHYX_1771_MONOMER

789. MNXR26670_i
   L-alanyl-D-glutamate + meso-2,6-diaminopimelic acid dizwitterion ⇌ L-alanyl-gamma-D-glutamyl-meso-diaminopimelate + H2O  (intracellular)
   Genes: MetaCyc_GHYX_2354_MONOMER

790. MNXR19855_i, EC 3.4.17.13
   D-alanine zwitterion + N-Acetyl-D-glucosaminyl-N-acetylmuramoyl-L-Ala-D-glutamyl-6-carboxy-L-lysine ⇌ N-Acetyl-D-glucosaminyl-N-acetylmuramoyl-L-Ala-D-glutamyl-6-carboxy-L-lysyl-D-alanine + H2O  (intracellular)
   Genes: MetaCyc_GHYX_1771_MONOMER

791. MNXR21182_i
   4 H2O + 2 a peptidoglycan dimer (mycobacteria) ⇌ H(+) + a peptidoglycan with D,D cross-links (mycobacteria) + 4 D-alanine zwitterion + ω, mono-trans,octa-cis-decaprenyl diphosphate  (intracellular)
   Genes: MetaCyc_GHYX_828_MONOMER

792. MNXR21372_i, EC 2.4.1.-
   H(+) + ω, mono-trans,octa-cis-decaprenyl diphosphate + a peptidoglycan dimer (mycobacteria) ⇌ 2 N-acetylglucosamine--N-acetylmuramyl-(pentapeptide) pyrophosphoryl-decaprenol  (intracellular)
   Genes: MetaCyc_GHYX_828_MONOMER

793. MNXR21181_i
   4 H2O + 2 a peptidoglycan dimer (mycobacteria) ⇌ H(+) + a peptidoglycan with L,D cross-links (mycobacteria) + 4 D-alanine zwitterion + ω, mono-trans,octa-cis-decaprenyl diphosphate  (intracellular)

794. MNXR62278_i, EC 3.4.16.4
   H(+) + a peptidoglycan with D,D cross-link (S. aureus) + 4 D-alanine zwitterion + Undecaprenyl diphosphate ⇌ 2 a peptidoglycan dimer (S. aureus) + 3 H2O  (intracellular)
   Genes: MetaCyc_GHYX_1289_MONOMER or MetaCyc_GHYX_1510_MONOMER or MetaCyc_GHYX_2959_MONOMER or MetaCyc_GHYX_4105_MONOMER

795. MNXR62347_i, EC 2.4.1.129
   H(+) + a peptidoglycan dimer (S. aureus) + Undecaprenyl diphosphate ⇌ 2 undecaprenyldiphospho-N-acetyl-(N-acetylglucosaminyl)muramoyl-L-alanyl-D-isoglutaminyl-(glycyl)5-L-lysyl-D-alanyl-D-alanine  (intracellular)
   Genes: MetaCyc_GHYX_750_MONOMER or MetaCyc_GHYX_828_MONOMER

796. MNXR19851_i, EC 3.4.16.4
   D-alanine zwitterion + a N-acetylglucosamine--N-acetylmuramyl-(tetrapeptide) pyrophosphoryl-undecaprenol ⇌ a lipid II + H2O  (intracellular)
   Genes: MetaCyc_GHYX_1289_MONOMER or MetaCyc_GHYX_1510_MONOMER or MetaCyc_GHYX_2959_MONOMER or MetaCyc_GHYX_4105_MONOMER

797. MNXR62358_i, EC 3.4.16.4
   H(+) + a peptidoglycan with D,D cross-link (E. faecium) + 4 D-alanine zwitterion + Undecaprenyl diphosphate ⇌ 2 a peptidoglycan dimer (E. faeciums) + 3 H2O  (intracellular)
   Genes: MetaCyc_GHYX_1289_MONOMER or MetaCyc_GHYX_1510_MONOMER or MetaCyc_GHYX_2959_MONOMER or MetaCyc_GHYX_4105_MONOMER

798. MNXR62357_i, EC 2.4.1.129
   H(+) + a peptidoglycan dimer (E. faeciums) + Undecaprenyl diphosphate ⇌ 2 N-acetylmuramoyl-L-alanyl-D-isoglutaminyl-N-(β-D-asparaginyl)-L-lysyl-D-alanyl-D-alanine-diphosphoundecaprenyl-N-acetylglucosamine  (intracellular)
   Genes: MetaCyc_GHYX_750_MONOMER or MetaCyc_GHYX_828_MONOMER

799. MNXR62348_i, EC 3.4.16.4
   a peptidoglycan dimer (meso-diaminopimelate containing) + 2 H2O ⇌ a peptidoglycan with D,D cross-links (meso-diaminopimelate containing) + 2 D-alanine zwitterion + Undecaprenyl diphosphate  (intracellular)
   Genes: MetaCyc_GHYX_1289_MONOMER or MetaCyc_GHYX_1510_MONOMER or MetaCyc_GHYX_2959_MONOMER or MetaCyc_GHYX_4105_MONOMER

800. MNXR61525_i, EC 2.4.1.129
   undecaprenyldiphosphonato-N-acetyl-(N-acetylglucosaminyl)muramoyl-L-alanyl-gamma-D-glutamyl-L-lysyl-D-alanyl-D-alanine + peptidoglycan ⇌ peptidoglycan + Undecaprenyl diphosphate  (intracellular)
   Genes: MetaCyc_GHYX_3689_MONOMER or MetaCyc_GHYX_750_MONOMER or MetaCyc_GHYX_828_MONOMER

801. MNXR61699_i, EC 3.2.1.17
   H2O + peptidoglycan ⇌ N-acetyl-D-glucosamine + a peptidoglycan with cleaved N-acetyl-glucosamine  (intracellular)
   Genes: MetaCyc_GHYX_115_MONOMER or MetaCyc_GHYX_1140_MONOMER or MetaCyc_GHYX_3260_MONOMER

802. MNXR62645_i, EC 3.2.1.52
   H2O + beta-D-GlcpNAc-(1->4)-beta-D-GlcpNAc-(1->4)-beta-D-GlcpNAc ⇌ N-acetyl-D-glucosamine + N,N'-diacetylchitobiose  (intracellular)
   Genes: MetaCyc_GHYX_1325_MONOMER or MetaCyc_GHYX_1727_MONOMER or MetaCyc_GHYX_4068_MONOMER

803. MNXR62355_i, EC 2.4.1.129
   H(+) + a peptidoglycan dimer (tetrapeptide) + Undecaprenyl diphosphate ⇌ 2 N-acetylmuramoyl-L-alanyl-D-isoglutaminyl-N-(β-D-asparaginyl)-L-lysyl-D-alanine-diphosphoundecaprenyl-N-acetylglucosamine  (intracellular)
   Genes: MetaCyc_GHYX_750_MONOMER or MetaCyc_GHYX_828_MONOMER

804. MNXR63920_i, EC 2.4.1.129
   H(+) + a peptidoglycan dimer (meso-diaminopimelate containing) + Undecaprenyl diphosphate ⇌ 2 N-acetylmuramoyl-L-alanyl-D-glutamyl-meso-2,6-diaminopimelyl-D-alanyl-D-alanine-diphosphoundecaprenyl-N-acetylglucosamine  (intracellular)
   Genes: MetaCyc_GHYX_4135_MONOMER or MetaCyc_GHYX_750_MONOMER or MetaCyc_GHYX_828_MONOMER

805. MNXR37688_i, EC 6.2.1.26
   ADP + phosphate + 4-(2'-carboxyphenyl)-4-oxobutyryl-CoA ⇌ CoA + 2-succinatobenzoate + ATP  (intracellular)
   Genes: MetaCyc_GHYX_3117_MONOMER

806. MNXR19906_i, EC 3.4.21.88
   cleaved repressor LexA ⇌ repressor LexA  (intracellular)
   Genes: MetaCyc_GHYX_336_MONOMER

807. MNXR20632_i, EC 2.7.11.5
   a phosphorylated isocitrate dehydrogenase + ADP ⇌ an isocitrate dehydrogenase + ATP  (intracellular)
   Genes: MetaCyc_GHYX_312_MONOMER

808. AMINOPARATHION-PHOSPHATASE-RXN
   amino-parathion: C10H16NO3PS + H2O ⇌ H(+) + diethylthiophosphate + 4-aminophenol  (intracellular)
   Genes: MetaCyc_GHYX_352_MONOMER

809. MNXR23433_i, EC 3.1.8.1
   H2O + parathion-methyl ⇌ 2 H(+) + dimethylthiophosphate + 4-nitrophenolate  (intracellular)
   Genes: MetaCyc_GHYX_352_MONOMER

810. MNXR19648_i, EC 3.1.21.2
   an AP(apurinic or apyrimidinic) site created by glycosylic bond cleavage ⇌ AP site removed from DNA  (intracellular)
   Genes: MetaCyc_GHYX_3067_MONOMER

811. MNXR61951_i, EC 2.4.1.-
   H(+) + dTDP + alpha-D-FucNAc4-(1->4)-beta-D-ManNAcA-(1->4)-D-GlcNAc-undecaprenyl diphosphate ⇌ beta-D-ManNAcA-(1->4)-alpha-D-GlcNAc-1-diphospho-ditrans,octacis-undecaprenol + dTDP-4-acetamido-4,6-dideoxy-D-galactose  (intracellular)
   Genes: MetaCyc_GHYX_214_MONOMER

812. MNXR24324_i, EC 3.1.13.1
   AMP + RNase II substrate with no poly-A tail ⇌ RNase II poly-A substrate mRNA  (intracellular)
   Genes: MetaCyc_GHYX_1981_MONOMER or MetaCyc_GHYX_2114_MONOMER or MetaCyc_GHYX_2410_MONOMER

813. D-arabinose-5-phosphate aldose-ketose-isomerase (MNXR300_i), EC 5.3.1.13
   D-arabinose 5-phosphate ⇌ D-ribulose 5-phosphate(2-)  (intracellular)
   Genes: MetaCyc_GHYX_4713_MONOMER or MetaCyc_GHYX_2652_MONOMER or MetaCyc_GHYX_4125_MONOMER

814. MNXR4586_i, EC 2.7.1.16, 2.7.1.47
   H(+) + D-ribulose 5-phosphate(2-) + ADP ⇌ ATP + D-ribulose  (intracellular)

815. MNXR24357_i
   2 H2O + (2,3-dihydroxybenzoylserine)3 ⇌ 3 N-(2,3-dihydroxybenzoyl)-L-serinate  (intracellular)
   Genes: MetaCyc_GHYX_4110_MONOMER

816. MNXR1900_i
   3 H2O + enterobactin ⇌ 3 H(+) + 3 N-(2,3-dihydroxybenzoyl)-L-serinate  (intracellular)
   Genes: MetaCyc_GHYX_4110_MONOMER

817. MNXR48354_i, EC 5.4.99.12
   a tRNA pseudouridine38-40 ⇌ a tRNA uridine38-40  (intracellular)
   Genes: MetaCyc_GHYX_732_MONOMER or MetaCyc_GHYX_3611_MONOMER or MetaCyc_GHYX_3644_MONOMER or MetaCyc_GHYX_4090_MONOMER

818. MNXR24231_i, EC 5.1.1.-, 5.1.1.n1
   L-alanyl-D-glutamate ⇌ L-alanyl-L-glutamate  (intracellular)
   Genes: MetaCyc_GHYX_2355_MONOMER

819. MNXR19936_i, EC 3.4.24.13
   fragments of immunoglobulin IgA1 ⇌ an immunoglobulin IgA1  (intracellular)
   Genes: MetaCyc_GHYX_4054_MONOMER

820. MNXR22022_i, EC 3.1.1.1
   H2O + benzyl-6-hydroxy-2-cyclohexene-on-oyl ⇌ H(+) + benzyl alcohol + 6-hydroxy-2-cyclohexen-one-carboxylate  (intracellular)
   Genes: MetaCyc_GHYX_2080_MONOMER or MetaCyc_GHYX_4432_MONOMER or MetaCyc_GHYX_4307_MONOMER

821. MNXR22021_i, EC 3.1.1.1
   H2O + salicyl-6-hydroxy-2-cyclohexene-on-oyl ⇌ H(+) + salicyl alcohol + 6-hydroxy-2-cyclohexen-one-carboxylate  (intracellular)
   Genes: MetaCyc_GHYX_2080_MONOMER or MetaCyc_GHYX_4432_MONOMER or MetaCyc_GHYX_4307_MONOMER

822. MNXR61712_i, EC 3.2.1.52
   an N-acetyl-β-D-hexosaminide + H2O ⇌ an N-acetyl-β-D-hexosamine + A  (intracellular)
   Genes: MetaCyc_GHYX_1325_MONOMER or MetaCyc_GHYX_1727_MONOMER or MetaCyc_GHYX_4068_MONOMER

823. MNXR5721_i, EC 2.7.1.53
   H(+) + L-xylulose 5-phosphate(2-) + ADP ⇌ L-xylulose + ATP  (intracellular)
   Genes: MetaCyc_GHYX_3981_MONOMER

824. MNXR24139_i, EC 3.2.2.23
   an AP(apurinic or apyrimidinic) site created by glycosylic bond cleavage ⇌ a damaged DNA (purine or pyrimidine)  (intracellular)
   Genes: MetaCyc_GHYX_68_MONOMER

825. MNXR63873_i, EC 2.7.7.-
   single-stranded DNA ⇌ a short RNA Segment  (intracellular)
   Genes: MetaCyc_GHYX_3968_MONOMER

826. MNXR24217_i, EC 3.2.1.-
   a peptidoglycan polymer ⇌ a peptidoglycan polymer with GlcNAc end + a peptidoglycan polymer with 1,6-anhydromuropeptide end  (intracellular)
   Genes: MetaCyc_GHYX_689_MONOMER or MetaCyc_GHYX_888_MONOMER or MetaCyc_GHYX_1773_MONOMER or MetaCyc_GHYX_2502_MONOMER or MetaCyc_GHYX_3578_MONOMER or MetaCyc_GHYX_3657_MONOMER or MetaCyc_GHYX_3770_MONOMER

827. MNXR62226_i, EC 4.1.2.25
   glycolaldehyde + 2-amino-6-(hydroxymethyl)-7,8-dihydropteridin-4-ol ⇌ 7,8-dihydromonapterin  (intracellular)
   Genes: MetaCyc_GHYX_3964_MONOMER

828. D-5-monosubstituted-hydantoin racemase (MNXR24014_i), EC 5.1.99.5
   a D-5-monosubstituted hydantoin ⇌ an L-5-monosubstituted hydantoin  (intracellular)
   Genes: MetaCyc_GHYX_2298_MONOMER

829. MNXR61645_i, EC 3.1.21.1
   double-stranded DNA ⇌ a 5' phosphodinucleotide + a 5'-phosphooligonucleotide  (intracellular)
   Genes: MetaCyc_GHYX_3754_MONOMER

830. MNXR63859_i, EC 3.1.11.5
   double-stranded DNA ⇌ a 5'-phosphooligonucleotide  (intracellular)
   Genes: MetaCyc_GHYX_3664_MONOMER or MetaCyc_GHYX_3665_MONOMER or MetaCyc_GHYX_3667_MONOMER

831. MNXR63743_i
   L-5-benzyl-hydantoin ⇌ D-5-benzyl-hydantoin  (intracellular)
   Genes: MetaCyc_GHYX_2298_MONOMER

832. MNXR20037_i, EC 5.3.3.14
   a cis-Δ3-decenoyl-[acp] ⇌ a trans-Δ2-decenoyl-[acp]  (intracellular)

833. MNXR2316_i, EC 6.3.3.2
   (6R)-5,10-methenyltetrahydrofolate + ADP + phosphate ⇌ (6S)-5-formyltetrahydrofolate(2-) + ATP  (intracellular)
   Genes: MetaCyc_GHYX_3736_MONOMER

834. MNXR58824_i, EC 2.7.1.167
   H(+) + D-glycero-beta-D-manno-heptose 1,7-bisphosphate + ADP ⇌ D-glycero-D-manno-heptose 7-phosphate + ATP  (intracellular)
   Genes: MetaCyc_GHYX_3958_MONOMER

835. D-glycero-beta-D-manno-heptose-7-phosphate aldose-ketose-isomerase (MNXR19002_i), EC 5.3.1.28
   sedoheptulose 7-phosphate(2-) ⇌ D-glycero-D-manno-heptose 7-phosphate  (intracellular)
   Genes: MetaCyc_GHYX_920_MONOMER

836. RXN-13908
   10-formyltetrahydrofolate-4a-carbinolamine: C20H21N7O8 ⇌ q-10-formyldihydrofolate: C20H19N7O7 + H2O  (intracellular)
   Genes: MetaCyc_GHYX_1400_MONOMER

837. MNXR49336_i, EC 5.2.1.8
   peptidylproline (ω = 180) ⇌ peptidylproline (ω = 0)  (intracellular)
   Genes: MetaCyc_GHYX_201_MONOMER or MetaCyc_GHYX_500_MONOMER or MetaCyc_GHYX_712_MONOMER or MetaCyc_GHYX_1055_MONOMER or MetaCyc_GHYX_1167_MONOMER or MetaCyc_GHYX_4239_MONOMER or MetaCyc_GHYX_4241_MONOMER or MetaCyc_GHYX_4273_MONOMER

838. beta-Lactamhydrolase (MNXR37040_i), EC 3.5.2.6
   beta-lactam + H2O ⇌ a substituted β-amino acid  (intracellular)
   Genes: MetaCyc_GHYX_2543_MONOMER or MetaCyc_GHYX_4450_MONOMER or MetaCyc_GHYX_3942_MONOMER

839. MNXR9190_i, EC 5.4.99.25
   a tRNA pseudouridine55 ⇌ a tRNA uridine55  (intracellular)
   Genes: MetaCyc_GHYX_3644_MONOMER

840. MNXR9191_i, EC 5.4.99.26
   a tRNA pseudouridine65 ⇌ a tRNA uridine65  (intracellular)
   Genes: MetaCyc_GHYX_3644_MONOMER

841. MNXR9192_i, EC 5.4.99.27
   a tRNA pseudouridine13 ⇌ a tRNA uridine13  (intracellular)
   Genes: MetaCyc_GHYX_3644_MONOMER

842. MNXR9565_i, EC 1.14.11.34
   H(+) + H2O + guanidine + (S)-1-pyrroline-5-carboxylate ⇌ H(+) + N(omega)-hydroxyarginine  (intracellular)

843. MNXR9193_i, EC 5.4.99.28
   a tRNA pseudouridine32 ⇌ a tRNA uridine32  (intracellular)
   Genes: MetaCyc_GHYX_1752_MONOMER or MetaCyc_GHYX_3540_MONOMER or MetaCyc_GHYX_3644_MONOMER

844. MNXR61929_i, EC 4.1.99.3
   cyclobutadipyrimidine ⇌ DNA-Adjacent-Pyrimidines  (intracellular)
   Genes: MetaCyc_GHYX_1335_MONOMER

845. RXN-14006
   S-methyl-5-thio-D-ribulose 1-phosphate(2-) ⇌ 1-methylthio-xylulose 5-phosphate: C6H11O7PS  (intracellular)

846. MNXR62415_i, EC 3.2.1.52
   H2O + an N-acetyl-D-galactosalaminyl-[glycoprotein] ⇌ Polysaccharide + N-acetyl-beta-D-galactosamine  (intracellular)
   Genes: MetaCyc_GHYX_1325_MONOMER or MetaCyc_GHYX_1727_MONOMER or MetaCyc_GHYX_4068_MONOMER

847. MNXR24434_i, EC 3.1.3.12
   trehalose-trans-methoxy-mono-mycolate + phosphate ⇌ 6-O-trans-methoxy-mycolyl-trehalose-6-phosphate + H2O  (intracellular)
   Genes: MetaCyc_GHYX_2607_MONOMER

848. MNXR24195_i, EC 1.-.-.-
   2 H(+) + N-ethylmaleimide ⇌ N-ethylsuccinimide  (intracellular)
   Genes: MetaCyc_GHYX_1983_MONOMER

849. MNXR24433_i, EC 3.1.3.12
   trehalose-cis-methoxy-mono-mycolate + phosphate ⇌ 6-O-cis-methoxy-mycolyl-trehalose-6-phosphate + H2O  (intracellular)
   Genes: MetaCyc_GHYX_2607_MONOMER

850. MNXR24194_i, EC 5.99.1.-
   a DNA segment ⇌ a DNA segment in reverse orientation  (intracellular)
   Genes: MetaCyc_GHYX_3568_MONOMER

851. MNXR24436_i, EC 3.1.3.12
   trehalose-trans-keto-mono-mycolate + phosphate ⇌ 6-O-trans-keto-mycolyl-trehalose-6-phosphate + H2O  (intracellular)
   Genes: MetaCyc_GHYX_2607_MONOMER

852. MNXR24432_i, EC 3.1.3.12
   alpha,alpha'-trehalose 6-mycolate + phosphate ⇌ 6-O-mycolyl-trehalose-6-phosphate + H2O  (intracellular)
   Genes: MetaCyc_GHYX_2607_MONOMER

853. MNXR24435_i, EC 3.1.3.12
   trehalose-cis-keto-mono-mycolate + phosphate ⇌ 6-O-cis-keto-mycolyl-trehalose-6-phosphate + H2O  (intracellular)
   Genes: MetaCyc_GHYX_2607_MONOMER

854. MNXR9197_i, EC 5.4.99.20
   a 23S rRNA pseudouridine2457 ⇌ a 23S rRNA uridine2457  (intracellular)
   Genes: MetaCyc_GHYX_1752_MONOMER or MetaCyc_GHYX_3540_MONOMER

855. MNXR9199_i, EC 5.4.99.22
   a pseudouridine2605 in 23S rRNA ⇌ a 23S rRNA uridine2605  (intracellular)
   Genes: MetaCyc_GHYX_1752_MONOMER or MetaCyc_GHYX_2435_MONOMER or MetaCyc_GHYX_3540_MONOMER

856. MNXR19655_i, EC 3.1.22.4
   DNA combined with exogenous DNA to form a recombinational junction ⇌ resolution of recombinational junction formation of two intact strands  (intracellular)
   Genes: MetaCyc_GHYX_3758_MONOMER or MetaCyc_GHYX_2573_MONOMER

857. MNXR21745_i, EC 5.4.99.24
   a 23S rRNA pseudouridine955/2504/2580 ⇌ a 23S rRNA uridine955/2504/2580  (intracellular)
   Genes: MetaCyc_GHYX_1752_MONOMER or MetaCyc_GHYX_3540_MONOMER

858. MNXR9198_i, EC 5.4.99.21
   a 23S rRNA pseudouridine2604 ⇌ a uridine2604 in 23S rRNA  (intracellular)
   Genes: MetaCyc_GHYX_1752_MONOMER or MetaCyc_GHYX_3540_MONOMER

859. MNXR21744_i, EC 5.4.99.23
   a 23S rRNA pseudouridine1911/1915/1917 ⇌ a 23S rRNA uridine1911/1915/1917  (intracellular)
   Genes: MetaCyc_GHYX_1752_MONOMER or MetaCyc_GHYX_3540_MONOMER

860. (S)-4-Hydroxymandelate racemase (MNXR15580_i), EC 5.1.2.2
   (S)-4-hydroxymandelate ⇌ (R)-4-hydroxymandelate  (intracellular)
   Genes: MetaCyc_GHYX_1739_MONOMER

861. RXN-14026
   CMP + H2O ⇌ cytidine + phosphate  (intracellular)
   Genes: MetaCyc_GHYX_3151_MONOMER

862. MNXR55552_i, EC 2.7.6.5
   H(+) + guanosine 3',5'-bis(diphosphate) + AMP ⇌ ATP + GDP(2-)  (intracellular)
   Genes: MetaCyc_GHYX_3632_MONOMER

863. MNXR63988_i, EC 1.17.4.-
   H2O + dGDP + an oxidized NrdH glutaredoxin-like protein ⇌ GDP(2-) + a reduced NrdH glutaredoxin-like protein  (intracellular)

864. MNXR62119_i, EC 1.17.4.-
   CDP + an oxidized NrdH glutaredoxin-like protein ⇌ H2O + dCDP + a reduced NrdH glutaredoxin-like protein  (intracellular)

865. MNXR63986_i, EC 1.17.4.-
   UDP + a reduced NrdH glutaredoxin-like protein ⇌ H2O + dUDP + an oxidized NrdH glutaredoxin-like protein  (intracellular)

866. MNXR63987_i, EC 1.17.4.-
   H2O + dADP + an oxidized NrdH glutaredoxin-like protein ⇌ ADP + a reduced NrdH glutaredoxin-like protein  (intracellular)

867. MNXR21736_i, EC 1.11.1.19
   4 H(+) + phthalate(2-) + 2,2'-disulfonyl azobenzene + 3-[(4-amino-6-chloro-1,3,5-triazin-2-yl)amino]benzenesulfonate ⇌ Reactive Blue 5 + hydrogen peroxide  (intracellular)
   Genes: MetaCyc_GHYX_3376_MONOMER

868. ATP:1,6-anhydro-N-acetylmuramate 6-phosphotransferase (MNXR726_i), EC 2.7.1.170
   H2O + 1,6-anhydro-N-acetyl-beta-muramate + ATP ⇌ H(+) + N-acetyl-beta-muramate 6-phosphate + ADP  (intracellular)
   Genes: MetaCyc_GHYX_1992_MONOMER

869. MNXR5372_i, EC 2.7.1.17
   H(+) + D-xylulose 5-phosphate(2-) + ADP ⇌ ATP + D-xylulose  (intracellular)
   Genes: MetaCyc_GHYX_2072_MONOMER or MetaCyc_GHYX_3375_MONOMER

870. MNXR32942_i, EC 5.3.1.5
   aldehydo-D-xylose ⇌ D-xylulose  (intracellular)
   Genes: MetaCyc_GHYX_667_MONOMER or MetaCyc_GHYX_2222_MONOMER or MetaCyc_GHYX_2232_MONOMER or MetaCyc_GHYX_2325_MONOMER or MetaCyc_GHYX_2326_MONOMER or MetaCyc_GHYX_3374_MONOMER

871. MNXR62102_i, EC 2.5.1.17
   ATP + cob(I)yrinate a,c-diamide ⇌ adenosylcob(III)yrinate a,c-diamide + triphosphate(4-)  (intracellular)
   Genes: MetaCyc_GHYX_2434_MONOMER

872. MNXR63871_i
   ADP + single-stranded DNA + phosphate ⇌ a supercoiled duplex DNA + ATP  (intracellular)
   Genes: MetaCyc_GHYX_4993_MONOMER or MetaCyc_GHYX_4911_MONOMER or MetaCyc_GHYX_46_MONOMER or MetaCyc_GHYX_237_MONOMER or MetaCyc_GHYX_344_MONOMER or MetaCyc_GHYX_1600_MONOMER

873. MNXR62919_i, EC 3.1.3.27
   H2O + phosphatidylglycerophosphate (1-octadecenoyl(9Z), 2-palmitoyl) ⇌ phosphate + 1-18:1-2-16:0-phosphatidylglycerol  (intracellular)
   Genes: MetaCyc_GHYX_1031_MONOMER or MetaCyc_GHYX_2423_MONOMER

874. MNXR20884_i
   H(+) + 2-oxo-2H-pyran-4,6-dicarboxylate + Cl(-) ⇌ 6-chloro-2-hydroxy-4-carboxymuconate-6-semialdehyde  (intracellular)

875. MNXR24096_i, EC 1.14.13.105
   H(+) + 3-isopropenyl-6-oxoheptanoate ⇌ 7-hydroxy-4-isopropenyl-7-methyloxepan-2-one  (intracellular)

876. MNXR20792_i
   (S)-4,5-dihydroxypentane-2,3-dione ⇌ (2S,4S)-2-methyl-2,4-dihydroxydihydrofuran-3-one  (intracellular)

877. MNXR20794_i
   H2O + (2S,4S)-2-methyl-2,4-dihydroxydihydrofuran-3-one ⇌ (2S,4S)-2-methyl-2,3,3,4-tetrahydroxytetrahydrofuran  (intracellular)

878. MNXR63184_i
   2-acylglycerol ⇌ a monoacylglycerol  (intracellular)

879. MNXR62124_i
   (S)-4,5-dihydroxypentane-2,3-dione ⇌ (2R,4S)-2-methyl-2,4-dihydroxydihydrofuran-3-one  (intracellular)

880. MNXR62125_i
   H2O + (2R,4S)-2-methyl-2,4-dihydroxydihydrofuran-3-one ⇌ (2R,4S)-2-methyltetrahydrofuran-2,3,3,4-tetrol  (intracellular)

881. MNXR22398_i
   2,3-diketogulonate ⇌ 2-carboxy-L-xylonolactone  (intracellular)

882. MNXR22399_i
   H2O + 2-carboxy-L-xylonolactone ⇌ H(+) + 2-carboxy-L-threo-pentonate  (intracellular)

883. MNXR22400_i
   cyclic- 3,4-O-oxalyl-L-threonate ⇌ cyclic-2,3-O-oxalyl-L-threonate  (intracellular)

884. MNXR49853_i, EC 3.4.-.-
   H2O + peptidoglycan D-alanyl-DAP crosslink ⇌ peptidoglycan tetrapeptide, glycan chain 1 + peptidoglycan tetrapeptide, glycan chain 2  (intracellular)
   Genes: MetaCyc_GHYX_1427_MONOMER

885. MNXR9196_i, EC 5.4.99.19
   a 16S rRNA pseudouridine516 ⇌ a 16S rRNA uridine516  (intracellular)
   Genes: MetaCyc_GHYX_3085_MONOMER

886. 1,2-diacyl-sn-glycerol-3-diphosphate phosphohydrolase (MNXR8852_i), EC 3.1.3.81
   H2O + 1,2-diacyl-sn-glycerol 3-diphosphate ⇌ H(+) + a 1,2-diacylglycerol-3-phosphate + phosphate  (intracellular)
   Genes: MetaCyc_GHYX_3076_MONOMER

887. MNXR63919_i
   3-trans,5-cis-tetradecadienoyl-CoA ⇌ 2-trans,5-cis-tetradecadienoyl-CoA  (intracellular)

888. MNXR24269_i
   H2O + 2-trans,5-cis-tetradecadienoyl-CoA ⇌ 3-hydroxy-5-cis-tetradecenoyl-CoA  (intracellular)
   Genes: MetaCyc_GHYX_2414_MONOMER

889. MNXR20666_i, EC 3.1.3.48
   H2O + a protein-L-tyrosine phosphate ⇌ a [protein]-L-tyrosine + phosphate  (intracellular)
   Genes: MetaCyc_GHYX_3010_MONOMER

890. MNXR19561_i, EC 2.7.10.1, 2.7.10.2
   H(+) + ADP + a protein-L-tyrosine phosphate ⇌ ATP + a [protein]-L-tyrosine  (intracellular)
   Genes: MetaCyc_GHYX_3009_MONOMER

891. MNXR20312_i
   a protein with oxidized disulfide bonds ⇌ a protein with reduced sulfide groups  (intracellular)
   Genes: MetaCyc_GHYX_4913_MONOMER or MetaCyc_GHYX_1238_MONOMER

892. MNXR26369_i, EC 6.3.2.10
   H(+) + UDP-N-acetylmuramoyl-L-alanyl-gamma-D-glutamyl-L-lysyl-D-alanyl-D-alanine(3-) + ADP + phosphate ⇌ ATP + D-alanyl-D-alanine + UDP-N-acetylmuramoyl-L-alanyl-D-gamma-glutamyl-L-lysine(3-)  (intracellular)
   Genes: MetaCyc_GHYX_752_MONOMER

893. MNXR61477_i, EC 3.8.1.10, 3.8.1.2
   H2O + an (S)-2-haloacid ⇌ (R)-2-hydroxyacid + halide  (intracellular)
   Genes: MetaCyc_GHYX_4726_MONOMER or MetaCyc_GHYX_2902_MONOMER

894. MNXR63918_i, EC 3.1.2.-
   H2O + 3-trans,5-cis-tetradecadienoyl-CoA ⇌ H(+) + CoA + 3-trans,5-cis-tetradecadienoate  (intracellular)
   Genes: MetaCyc_GHYX_1067_MONOMER

895. MNXR62122_i, EC 2.7.1.16
   H(+) + L-xylulose 5-phosphate(2-) + ADP ⇌ L(or D)-ribulose + ATP  (intracellular)
   Genes: MetaCyc_GHYX_2024_MONOMER

896. MNXR5448_i, EC 2.7.1.16
   H(+) + ADP + L-ribulose 5-phosphate(2-) ⇌ ATP + L-ribulose  (intracellular)

897. MNXR5440_i, EC 5.3.1.4
   L-ribulose ⇌ L-arabinopyranose  (intracellular)
   Genes: MetaCyc_GHYX_2023_MONOMER

898. MNXR24138_i, EC 4.2.99.18
   a DNA containing a apyrimidinic site ⇌ a damaged DNA pyrimidine  (intracellular)
   Genes: MetaCyc_GHYX_2006_MONOMER

899. MNXR20028_i, EC 4.2.99.18
   a 3'-terminal unsaturated sugar + a 5'-phosphopolynucleotide ⇌ a DNA containing abasic site  (intracellular)
   Genes: MetaCyc_GHYX_2006_MONOMER

900. MNXR62109_i, EC 3.7.1.-
   H(+) + 5-dehydro-2-deoxy-D-gluconate ⇌ H(+) + 3D-3,5/4-trihydroxycyclohexane-1,2-dione + H2O  (intracellular)

901. MNXR56795_i, EC 4.2.1.44
   H(+) + 3D-3,5/4-trihydroxycyclohexane-1,2-dione + H2O ⇌ 2D-2,3,5/4,6-pentahydroxycyclohexanone  (intracellular)
   Genes: MetaCyc_GHYX_4359_MONOMER

902. ATP:D-hexose 6-phosphotransferase (MNXR11794_i), EC 2.7.1.1
   H(+) + D-hexose 6-phosphate + ADP ⇌ D-hexose + ATP  (intracellular)
   Genes: MetaCyc_GHYX_3877_MONOMER or MetaCyc_GHYX_4427_MONOMER or MetaCyc_GHYX_1992_MONOMER

903. BIOMASS_REACTION
   glycine + L-tyrosine zwitterion + L-aspartate(1-) + L-lysinium(1+) + L-threonine zwitterion + L-isoleucine zwitterion + L-leucine zwitterion + L-valine zwitterion + L-argininium(1+) + L-asparagine zwitterion + glutamate(1-) + L-glutamine zwitterion + L-proline + L-histidine zwitterion + L-alanine zwitterion + L-serine + L-cysteine zwitterion + L-methionine zwitterion + L-phenylalanine + L-tryptophan zwitterion + AMP + GMP(3-) + CMP + UMP(2-) + dAMP + dGMP(2-) + dCMP(2-) + dTMP + glycogen + ATP → ADP + phosphate + biomass  (biomass)

904. MNXR19827_i, EC 3.4.11.-, 3.4.11.2, 3.4.21.-
   polypeptide ⇌ 2 polypeptide  (intracellular)
   Genes: MetaCyc_GHYX_4147_MONOMER or MetaCyc_GHYX_4148_MONOMER or MetaCyc_GHYX_1578_MONOMER

905. MNXR20341_i, EC 3.6.1.11
   H2O + long chain polyphosphate ⇌ long chain polyphosphate + phosphate  (intracellular)
   Genes: MetaCyc_GHYX_3436_MONOMER

906. MNXR20651_i, EC 2.7.4.1
   ATP + long chain polyphosphate ⇌ long chain polyphosphate + ADP  (intracellular)
   Genes: MetaCyc_GHYX_3435_MONOMER